MetaCyc:NAD de novo biosynthesis I in an organism or community that the file does not name
Subsystem of Model Exported from COBRA Toolbox (emilpaulitz/PCM), a genome-scale metabolic model of an organism or community that the file does not name. It holds 6 reactions and 2 genes.

- O2, oxygen + Aspartate + 1.56363 prot_G01522 => Hydrogen peroxide + iminoaspartate in the chloroplast. L-aspartate:oxygen oxidoreductase (EC 1.4.3.16), encoded by ATSah_0_5G22570.
- glycerone phosphate + iminoaspartate + 22.9434 prot_G01231 => 2 H2O, water + Orthophosphate + H+, proton + quinolinate in the chloroplast. Quinolinate synthase (EC 2.5.1.72), encoded by ATSah_0_5G48710.
- H2O, water + Adenosine 5-triphosphate + Glutamine + Deamino-NAD+ + 0.447002 prot_standard => Adenosine 5-monophosphate + Diphosphate, Pyrophosphate + Glutamate + H+, proton + Nicotinamide adenine dinucleotide in the chloroplast. deamido-NAD+:L-glutamine amido-ligase (AMP-forming) (EC 6.3.5.1), no gene assigned. Evidence and GPR from Uniprot or BRENDA
- 2 H+, proton + quinolinate + 5-Phosphoribosyl 1-pyrophosphate + 0.447002 prot_standard => Diphosphate, Pyrophosphate + CO2, carbon dioxide + Nicotinic acid ribonucleotide in the chloroplast. quinolinic acid phosphoribosyltransferase (EC 2.4.2.19), no gene assigned.
- Adenosine 5-triphosphate + H+, proton + Nicotinic acid ribonucleotide + 0.447002 prot_standard => Diphosphate, Pyrophosphate + Deamino-NAD+ in the chloroplast. ATP:nicotinamide-nucleotide adenylyltransferase (EC 2.7.7.1, 2.7.7.18), no gene assigned. Evidence and GPR from Uniprot or BRENDA
- Adenosine 5-triphosphate + Deamino-NAD+ + Ammonia + 0.447002 prot_standard => Adenosine 5-monophosphate + Diphosphate, Pyrophosphate + H+, proton + Nicotinamide adenine dinucleotide in the chloroplast. deamido-NAD+:ammonia ligase (AMP-forming) (EC 6.3.1.5, 6.3.5.1), no gene assigned. Evidence and GPR from Uniprot or BRENDA

Genes: ATSah_0_5G48710, ATSah_0_5G22570